One subsystem of KBase model GCF_001750165.1, a genome-scale metabolic model of Pseudoalteromonas luteoviolacea: 3 reactions and 5 genes.
The model file names no subsystems; reactions are grouped by the subsystem or pathway that their identifiers have in BiGG, VMH, KEGG or MetaCyc, so a group may be only a fragment of its pathway.

- O2 + L-Tryptophan -> H2O + CO2 + Indole-3-acetamide in the cytosol. L-Tryptophan:oxygen 2-oxidoreductase(decarboxylating) (EC 1.13.12.3), encoded by S4054249_RS10835 and S4054249_RS16170. KEGG R00679.
- H2O + Indole-3-acetamide -> NH3 + Indoleacetate in the cytosol. Indole-3-acetamide amidohydrolase (EC 3.5.1.4), encoded by S4054249_RS11105 and S4054249_RS00565. KEGG R03096.
- NADPH + O2 + H+ + L-Kynurenine -> H2O + NADP + 3-Hydroxy-L-kynurenine in the cytosol. L-Kynurenine,NADPH:oxygen oxidoreductase (3-hydroxylating) (EC 1.14.13.9), encoded by S4054249_RS07935. KEGG R01960.

Subsystem: Tryptophan metabolism